Phosphatidylcholine Biosynthesis PC(18:1(9Z)/15:0) (SMP0166444)

Organism: Rattus norvegicus
Category: Metabolite Pathway / Metabolic

Description
Phosphatidylcholines (PC) are a class of phospholipids that incorporate a phosphocholine headgroup into a diacylglycerol backbone. They are the most abundant phospholipid in eukaryotic cell membranes and has both structural and signalling roles. In eukaryotes, there exist two phosphatidylcholine biosynthesis pathways: the Kennedy pathway and the methylation pathway. The Kennedy pathway begins with the direct phosphorylation of free choline into phosphocholine followed by conversion into CDP-choline and subsequently phosphatidylcholine. It is the major synthesis route in animals. The methylation pathway involves the 3 successive methylations of phosphatidylethanolamine to form phosphatidylcholine. The first reaction of the Kennedy pathway involves the cytosol-localized enzyme choline/ethanolamine kinase catalyzing the conversion of choline into phosphocholine. Second, choline-phosphate cytidylyltransferase, localized to the endoplasmic reticulum membrane, catalyzes the conversion of phosphocholine to CDP-choline. Last, choline/ethanolaminephosphotransferase catalyzes phosphatidylcholine biosynthesis from CDP-choline. It requires either magnesium or manganese ions as cofactors. A parallel Kennedy pathway forms phosphatidylethanolamine from ethanolamine - the only difference being a different enzyme, ethanolamine-phosphate cytidylyltransferase, catalyzing the second step. Phosphatidylethanolamine is also synthesized from phosphatidylserine in the mitochondrial membrane by phosphatidylserine decarboxylase. Phosphatidylethanolamine funnels into the methylation pathway in which phosphatidylethanolamine N-methyltransferase (PEMT) then catalyzes three sequential N-methylation steps to convert phosphatidylethanolamine to phosphatidylcholine. PEMT uses S-adenosyl-L-methionine as a methyl donor.

Reactions among these elements
1. Ethanolamine + Adenosine triphosphate => O-Phosphoethanolamine + Adenosine diphosphate + Hydrogen Ion; catalyst: Choline/ethanolamine kinase (Chka)
2. Cytidine triphosphate + O-Phosphoethanolamine => Pyrophosphate + CDP-ethanolamine; catalyst: Ethanolamine-phosphate cytidylyltransferase (Pcyt2)
3. CDP-ethanolamine + DG(18:1(9Z)/15:0/0:0) => Cytidine monophosphate + PE(18:1(9Z)/15:0); catalyst: Choline/ethanolaminephosphotransferase
4. S-Adenosylmethionine + PE(18:1(9Z)/15:0) => S-Adenosylhomocysteine + PE-NMe(18:1(9Z)/15:0); catalyst: Phosphatidylethanolamine N-methyltransferase
5. PE-NMe(18:1(9Z)/15:0) + S-Adenosylmethionine => PE-NMe2(18:1(9Z)/15:0) + S-Adenosylhomocysteine; catalyst: Phosphatidylethanolamine N-methyltransferase
6. S-Adenosylmethionine + PE-NMe2(18:1(9Z)/15:0) => S-Adenosylhomocysteine + PC(18:1(9Z)/15:0); catalyst: Phosphatidylethanolamine N-methyltransferase
7. Choline + Adenosine triphosphate => Phosphorylcholine + Adenosine diphosphate; catalyst: Choline/ethanolamine kinase (Chka)
8. Phosphorylcholine + Cytidine triphosphate + Hydrogen Ion => CDP-Choline + Pyrophosphate; catalyst: Choline-phosphate cytidylyltransferase (Pcyt1a)
9. CDP-Choline + DG(18:1(9Z)/15:0/0:0) => Cytidine monophosphate + Hydrogen Ion + PC(18:1(9Z)/15:0); catalyst: Choline/ethanolaminephosphotransferase
10. Phosphorylcholine => CDP-Choline; catalyst: Choline-phosphate cytidylyltransferase A (Pcyt2)
11. PS(18:1(9Z)/15:0) => PE(18:1(9Z)/15:0) + Carbon dioxide; catalyst: Phosphatidylserine decarboxylase, phosphatidylserine decarboxylase

Proteins
Ethanolamine-phosphate cytidylyltransferase (Pcyt2, Q6AZ30); Ethanolamine-phosphate cytidylyltransferase (Pcyt2, O88637); Phosphatidylethanolamine N-methyltransferase (Pemt, Q08388); Phosphatidylethanolamine N-methyltransferase (Pemt, Q5BK89); Choline-phosphate cytidylyltransferase; Choline/ethanolamine kinase; Choline/EthanolaminePhosphoTransferase

Genes in the diagram
Pcyt1b, Etnk2, Selenoi, Pisd

Metabolites
Adenosine diphosphate; Adenosine triphosphate; Carbon dioxide; CDP-Choline; CDP-ethanolamine; Choline; Cytidine monophosphate; Cytidine triphosphate; DG(18:1(9Z)/15:0/0:0); Ethanolamine; Hydrogen Ion; O-Phosphoethanolamine; PC(18:1(9Z)/15:0); PE(18:1(9Z)/15:0); PE-NMe(18:1(9Z)/15:0); PE-NMe2(18:1(9Z)/15:0); Phosphorylcholine; PS(18:1(9Z)/15:0); Pyrophosphate; S-Adenosylhomocysteine; S-Adenosylmethionine

References
PMID 10493918, PMID 15489334, PMID 22673903, PMID 15057822, PMID 15632090